Fatty acid synthesis in Fusobacterium necrophorum D12
Subsystem of AGORA 1.03 Fusobacterium necrophorum D12, a genome-scale metabolic model of Fusobacterium necrophorum D12. It holds 102 reactions and 12 genes.

1. 3-oxoacyl-[acyl-carrier-protein] synthase (n-C10:0) (3OAS100), EC 2.3.1.86
   H+ + Malonyl-[acyl-carrier protein] + Octanoyl-ACP (n-C8:0ACP) => 3-Oxodecanoyl-[acyl-carrier protein] + acyl carrier protein + CO2  (cytosol)
   Genes: 556263.3.peg.25 and 556263.3.peg.28

2. 3-oxoacyl-[acyl-carrier-protein] reductase (n-C10:0) (3OAR100), EC 1.1.1.100, 2.3.1.-, 2.3.1.85
   3-Oxodecanoyl-[acyl-carrier protein] + H+ + NADPH <=> (R)-3-Hydroxydecanoyl-[acyl-carrier protein] + NADP+  (cytosol)
   Genes: 556263.3.peg.1269 or 556263.3.peg.306

3. 3-hydroxyacyl-[acyl-carrier-protein] dehydratase (n-C10:0) (3HAD100), EC 2.3.1.-, 2.3.1.85, 2.3.1.86
   (R)-3-Hydroxydecanoyl-[acyl-carrier protein] => H2O + trans-Dec-2-enoyl-[acyl-carrier protein]  (cytosol)
   Genes: 556263.3.peg.1419

4. acyl-[acyl-carrier-protein] synthetase  (n-C12:0) (AACPS7), EC 6.2.1.
   acyl carrier protein + ATP + laurate => AMP + Dodecanoyl-ACP (n-C12:0ACP) + Diphosphate  (cytosol)

5. 3-oxoacyl-[acyl-carrier-protein] synthase (n-C14:0) (3OAS140), EC 2.3.1.86
   Dodecanoyl-ACP (n-C12:0ACP) + H+ + Malonyl-[acyl-carrier protein] => 3-Oxotetradecanoyl-[acyl-carrier protein] + acyl carrier protein + CO2  (cytosol)
   Genes: 556263.3.peg.25 and 556263.3.peg.28

6. 3-oxoacyl-[acyl-carrier-protein] reductase (n-C14:0) (3OAR140), EC 1.1.1.100, 2.3.1.-, 2.3.1.85
   3-Oxotetradecanoyl-[acyl-carrier protein] + H+ + NADPH <=> (R)-3-Hydroxytetradecanoyl-[acyl-carrier protein] + NADP+  (cytosol)
   Genes: 556263.3.peg.1269 or 556263.3.peg.306

7. 3-hydroxyacyl-[acyl-carrier-protein] dehydratase (n-C14:0) (3HAD140), EC 2.3.1.-, 2.3.1.85, 2.3.1.86
   (R)-3-Hydroxytetradecanoyl-[acyl-carrier protein] => H2O + trans-Tetradec-2-enoyl-[acyl-carrier protein]  (cytosol)
   Genes: 556263.3.peg.1419

8. 10-methyl-undecanoyl-ACPmalonyl-[acyl-carrier-protein] C-acyltransferase (decarboxylating) (3OAS10M11)
   10-methyl-undecanoyl-ACP + H+ + Malonyl-[acyl-carrier protein] => 12-methyl-3-oxo-tridecanoyl-ACP + acyl carrier protein + CO2  (cytosol)
   Genes: 556263.3.peg.25 and 556263.3.peg.28

9. 12-methyl-3-oxo-tridecanoyl-ACPNADP+ oxidoreductase (3OAR12M13)
   12-methyl-3-oxo-tridecanoyl-ACP + H+ + NADPH <=> 12-methyl-3-hydroxy-tridecanoyl-ACP + NADP+  (cytosol)
   Genes: 556263.3.peg.1269 or 556263.3.peg.306

10. 12-methyl-3-hydroxy-tridecanoyl-ACP hydro-lyase (3HAD12M13)
   12-methyl-3-hydroxy-tridecanoyl-ACP => 12-methyl-trans-tridec-2-enoyl-ACP + H2O  (cytosol)
   Genes: 556263.3.peg.1419

11. 10-methyl-dodecanoyl-ACPmalonyl-[acyl-carrier-protein] C-acyltransferase (decarboxylating) (3OAS10M12)
   10-methyl-dodecanoyl-ACP + H+ + Malonyl-[acyl-carrier protein] => 12-methyl-3-oxo-tetra-decanoyl-ACP + acyl carrier protein + CO2  (cytosol)
   Genes: 556263.3.peg.25 and 556263.3.peg.28

12. 12-methyl-3-oxo-tetra-decanoyl-ACPNADP+ oxidoreductase (3OAR12M14)
   12-methyl-3-oxo-tetra-decanoyl-ACP + H+ + NADPH <=> 12-methyl-3-hydroxy-tetra-decanoyl-ACP + NADP+  (cytosol)
   Genes: 556263.3.peg.1269 or 556263.3.peg.306

13. 12-methyl-3-hydroxy-tetra-decanoyl-ACP hydro-lyase (3HAD12M14)
   12-methyl-3-hydroxy-tetra-decanoyl-ACP => 12-methyl-trans-tetra-dec-2-enoyl-ACP + H2O  (cytosol)
   Genes: 556263.3.peg.1419

14. 11-methyl-dodecanoyl-ACPmalonyl-[acyl-carrier-protein] C-acyltransferase (decarboxylating) (3OAS11M12)
   11-methyl-dodecanoyl-ACP + H+ + Malonyl-[acyl-carrier protein] => 13-methyl-3-oxo-tetra-decanoyl-ACP + acyl carrier protein + CO2  (cytosol)
   Genes: 556263.3.peg.25 and 556263.3.peg.28

15. 13-methyl-3-oxo-tetra-decanoyl-ACPNADP+ oxidoreductase (3OAR13M14)
   13-methyl-3-oxo-tetra-decanoyl-ACP + H+ + NADPH <=> 13-methyl-3-hydroxy-tetra-decanoyl-ACP + NADP+  (cytosol)
   Genes: 556263.3.peg.1269 or 556263.3.peg.306

16. 13-methyl-3-hydroxy-tetra-decanoyl-ACP hydro-lyase (3HAD13M14)
   13-methyl-3-hydroxy-tetra-decanoyl-ACP => 13-methyl-trans-tetra-dec-2-enoyl-ACP + H2O  (cytosol)
   Genes: 556263.3.peg.1419

17. 3-oxoacyl-[acyl-carrier-protein] synthase (n-C12:0) (3OAS120), EC 2.3.1.86
   Decanoyl-ACP (n-C10:0ACP) + H+ + Malonyl-[acyl-carrier protein] => 3-Oxododecanoyl-[acyl-carrier protein] + acyl carrier protein + CO2  (cytosol)
   Genes: 556263.3.peg.25 and 556263.3.peg.28

18. 3-oxoacyl-[acyl-carrier-protein] reductase (n-C12:0) (3OAR120), EC 1.1.1.100, 2.3.1.-, 2.3.1.85
   3-Oxododecanoyl-[acyl-carrier protein] + H+ + NADPH <=> (R)-3-Hydroxydodecanoyl-[acyl-carrier protein] + NADP+  (cytosol)
   Genes: 556263.3.peg.1269 or 556263.3.peg.306

19. 3-hydroxyacyl-[acyl-carrier-protein] dehydratase (n-C12:0) (3HAD120), EC 2.3.1.-, 2.3.1.85, 2.3.1.86
   (R)-3-Hydroxydodecanoyl-[acyl-carrier protein] => H2O + trans-Dodec-2-enoyl-[acyl-carrier protein]  (cytosol)
   Genes: 556263.3.peg.1419

20. 12-methyl-tridecanoyl-ACPmalonyl-[acyl-carrier-protein] C-acyltransferase (decarboxylating) (3OAS12M13)
   12-methyl-tridecanoyl-ACP + H+ + Malonyl-[acyl-carrier protein] => 14-methyl-3-oxo-pentadecanoyl-ACP + acyl carrier protein + CO2  (cytosol)
   Genes: 556263.3.peg.25 and 556263.3.peg.28

21. 14-methyl-3-oxo-pentadecanoyl-ACPNADP+ oxidoreductase (3OAR14M15)
   14-methyl-3-oxo-pentadecanoyl-ACP + H+ + NADPH <=> 14-methyl-3-hydroxy-pentadecanoyl-ACP + NADP+  (cytosol)
   Genes: 556263.3.peg.1269 or 556263.3.peg.306

22. 14-methyl-3-hydroxy-pentadecanoyl-ACP hydro-lyase (3HAD14M15)
   14-methyl-3-hydroxy-pentadecanoyl-ACP => 14-methyl-trans-pentadec-2-enoyl-ACP + H2O  (cytosol)
   Genes: 556263.3.peg.1419

23. 12-methyl-tetra-decanoyl-ACPmalonyl-[acyl-carrier-protein] C-acyltransferase (decarboxylating) (3OAS12M14)
   12-methyl-tetra-decanoyl-ACP + H+ + Malonyl-[acyl-carrier protein] => 14-methyl-3-oxo-hexa-decanoyl-ACP + acyl carrier protein + CO2  (cytosol)
   Genes: 556263.3.peg.25 and 556263.3.peg.28

24. 14-methyl-3-oxo-hexa-decanoyl-ACPNADP+ oxidoreductase (3OAR14M16)
   14-methyl-3-oxo-hexa-decanoyl-ACP + H+ + NADPH <=> 14-methyl-3-hydroxy-hexa-decanoyl-ACP + NADP+  (cytosol)
   Genes: 556263.3.peg.1269 or 556263.3.peg.306

25. 14-methyl-3-hydroxy-hexa-decanoyl-ACP hydro-lyase (3HAD14M16)
   14-methyl-3-hydroxy-hexa-decanoyl-ACP => 14-methyl-trans-hexa-dec-2-enoyl-ACP + H2O  (cytosol)
   Genes: 556263.3.peg.1419

26. 13-methyl-tetra-decanoyl-ACPmalonyl-[acyl-carrier-protein] C-acyltransferase (decarboxylating) (3OAS13M14)
   13-methyl-tetra-decanoyl-ACP + H+ + Malonyl-[acyl-carrier protein] => 15-methyl-3-oxo-hexa-decanoyl-ACP + acyl carrier protein + CO2  (cytosol)
   Genes: 556263.3.peg.25 and 556263.3.peg.28

27. 15-methyl-3-oxo-hexa-decanoyl-ACPNADP+ oxidoreductase (3OAR15M16)
   15-methyl-3-oxo-hexa-decanoyl-ACP + H+ + NADPH <=> 15-methyl-3-hydroxy-hexa-decanoyl-ACP + NADP+  (cytosol)
   Genes: 556263.3.peg.1269 or 556263.3.peg.306

28. 15-methyl-3-hydroxy-hexa-decanoyl-ACP hydro-lyase (3HAD15M16)
   15-methyl-3-hydroxy-hexa-decanoyl-ACP => 15-methyl-trans-hexa-dec-2-enoyl-ACP + H2O  (cytosol)
   Genes: 556263.3.peg.1419

29. 3-oxoacyl-[acyl-carrier-protein] synthase (n-C16:0) (3OAS160), EC 2.3.1.86
   H+ + Malonyl-[acyl-carrier protein] + Myristoyl-ACP (n-C14:0ACP) => 3-Oxohexadecanoyl-[acyl-carrier protein] + acyl carrier protein + CO2  (cytosol)
   Genes: 556263.3.peg.25 and 556263.3.peg.28

30. 3-oxoacyl-[acyl-carrier-protein] reductase (n-C16:0) (3OAR160), EC 1.1.1.100, 2.3.1.-, 2.3.1.85
   3-Oxohexadecanoyl-[acyl-carrier protein] + H+ + NADPH <=> R-3-hydroxypalmitoyl-[acyl-carrier protein] + NADP+  (cytosol)
   Genes: 556263.3.peg.1269 or 556263.3.peg.306

31. 3-hydroxyacyl-[acyl-carrier-protein] dehydratase (n-C16:0) (3HAD160), EC 2.3.1.-, 2.3.1.85, 2.3.1.86
   R-3-hydroxypalmitoyl-[acyl-carrier protein] => H2O + trans-Hexadec-2-enoyl-[acyl-carrier protein]  (cytosol)
   Genes: 556263.3.peg.1419

32. 3-oxoacyl-[acyl-carrier-protein] synthase (n-C18:0) (3OAS180), EC 2.3.1.41
   H+ + Malonyl-[acyl-carrier protein] + Palmitoyl-ACP (n-C16:0ACP) => 3-Oxooctadecanoyl-[acyl-carrier protein] + acyl carrier protein + CO2  (cytosol)
   Genes: 556263.3.peg.25 and 556263.3.peg.28

33. 3-oxoacyl-[acyl-carrier-protein] reductase (n-C18:0) (3OAR180), EC 1.1.1.100
   3-Oxooctadecanoyl-[acyl-carrier protein] + H+ + NADPH <=> (R)-3-Hydroxyoctadecanoyl-[acyl-carrier protein] + NADP+  (cytosol)
   Genes: 556263.3.peg.1269 or 556263.3.peg.306

34. 3-hydroxyacyl-[acyl-carrier-protein] dehydratase (n-C18:0) (3HAD180), EC 2.3.1.-, 4.2.1.-, 4.2.1.61
   (R)-3-Hydroxyoctadecanoyl-[acyl-carrier protein] => H2O + trans-octadec-2-enoyl-[acyl-carrier protein]  (cytosol)
   Genes: 556263.3.peg.1419

35. 2-methylpropionyl-ACPmalonyl-[acyl-carrier-protein] C-acyltransferase (decarboxylating) (3OAS2M3)
   2-methylpropionyl-ACP,isobutyryl-ACP + H+ + Malonyl-[acyl-carrier protein] => 4-methyl-3-oxo-pentanoyl-ACP + acyl carrier protein + CO2  (cytosol)
   Genes: 556263.3.peg.25 and 556263.3.peg.28

36. 4-methyl-3-oxo-pentanoyl-ACPNADP+ oxidoreductase (3OAR4M5)
   4-methyl-3-oxo-pentanoyl-ACP + H+ + NADPH <=> 4-methyl-3-hydroxy-pentanoyl-ACP + NADP+  (cytosol)
   Genes: 556263.3.peg.1269 or 556263.3.peg.306

37. 4-methyl-3-hydroxy-pentanoyl-ACP hydro-lyase (3HAD4M5)
   4-methyl-3-hydroxy-pentanoyl-ACP => 4-methyl-trans-pent-2-enoyl-ACP + H2O  (cytosol)
   Genes: 556263.3.peg.1419

38. 3-methylbutanoyl-ACPmalonyl-[acyl-carrier-protein] C-acyltransferase (decarboxylating) (3OAS3M4)
   3-methylbutanoyl-ACP,isovaleryl-ACP + H+ + Malonyl-[acyl-carrier protein] => 5-methyl-3-oxo-hexanoyl-ACP + acyl carrier protein + CO2  (cytosol)
   Genes: 556263.3.peg.25 and 556263.3.peg.28

39. 5-methyl-3-oxo-hexanoyl-ACPNADP+ oxidoreductase (3OAR5M6)
   5-methyl-3-oxo-hexanoyl-ACP + H+ + NADPH <=> 5-methyl-3-hydroxy-hexanoyl-ACP + NADP+  (cytosol)
   Genes: 556263.3.peg.1269 or 556263.3.peg.306

40. 5-methyl-3-hydroxy-hexanoyl-ACP hydro-lyase (3HAD5M6)
   5-methyl-3-hydroxy-hexanoyl-ACP => 5-methyl-trans-hex-2-enoyl-ACP + H2O  (cytosol)
   Genes: 556263.3.peg.1419

41. 4-methyl-3-oxo-hexanoyl-ACPmalonyl-[acyl-carrier-protein] C-acyltransferase (decarboxylating) (3OAS4M3O6)
   2-methylbutanoyl-ACP,2-methylbutyryl-ACP + H+ + Malonyl-[acyl-carrier protein] => 4-methyl-3-oxo-hexanoyl-ACP + acyl carrier protein + CO2  (cytosol)
   Genes: 556263.3.peg.25 and 556263.3.peg.28

42. 4-methyl-3-oxo-hexanoyl-ACPNADP+ oxidoreductase (3OAR4M6)
   4-methyl-3-oxo-hexanoyl-ACP + H+ + NADPH <=> 4-methyl-3-hydroxy-hexanoyl-ACP + NADP+  (cytosol)
   Genes: 556263.3.peg.1269 or 556263.3.peg.306

43. 4-methyl-3-hydroxy-hexanoyl-ACP hydro-lyase (3HAD4M6)
   4-methyl-3-hydroxy-hexanoyl-ACP => 4-methyl-trans-hex-2-enoyl-ACP + H2O  (cytosol)
   Genes: 556263.3.peg.1419

44. 4-methyl-pentanoyl-ACPmalonyl-[acyl-carrier-protein] C-acyltransferase (decarboxylating) (3OAS4M5)
   4-methyl-pentanoyl-ACP + H+ + Malonyl-[acyl-carrier protein] => 6-methyl-3-oxo-heptanoyl-ACP + acyl carrier protein + CO2  (cytosol)
   Genes: 556263.3.peg.25 and 556263.3.peg.28

45. 6-methyl-3-oxo-heptanoyl-ACPNADP+ oxidoreductase (3OAR6M7)
   6-methyl-3-oxo-heptanoyl-ACP + H+ + NADPH <=> 6-methyl-3-hydroxy-heptanoyl-ACP + NADP+  (cytosol)
   Genes: 556263.3.peg.1269 or 556263.3.peg.306

46. 6-methyl-3-hydroxy-heptanoyl-ACP hydro-lyase (3HAD6M7)
   6-methyl-3-hydroxy-heptanoyl-ACP => 6-methyl-trans-hept-2-enoyl-ACP + H2O  (cytosol)
   Genes: 556263.3.peg.1419

47. 4-methyl-hexanoyl-ACPmalonyl-[acyl-carrier-protein] C-acyltransferase (decarboxylating) (3OAS4M6)
   4-methyl-hexanoyl-ACP + H+ + Malonyl-[acyl-carrier protein] => 6-methyl-3-oxo-octanoyl-ACP + acyl carrier protein + CO2  (cytosol)
   Genes: 556263.3.peg.25 and 556263.3.peg.28

48. 6-methyl-3-oxo-octanoyl-ACPNADP+ oxidoreductase (3OAR6M8)
   6-methyl-3-oxo-octanoyl-ACP + H+ + NADPH <=> 6-methyl-3-hydroxy-octanoyl-ACP + NADP+  (cytosol)
   Genes: 556263.3.peg.1269 or 556263.3.peg.306

49. 6-methyl-3-hydroxy-octanoyl-ACP hydro-lyase (3HAD6M8)
   6-methyl-3-hydroxy-octanoyl-ACP => 6-methyl-trans-oct-2-enoyl-ACP + H2O  (cytosol)
   Genes: 556263.3.peg.1419

50. 5-methyl-hexanoyl-ACPmalonyl-[acyl-carrier-protein] C-acyltransferase (decarboxylating) (3OAS5M6)
   5-methyl-hexanoyl-ACP + H+ + Malonyl-[acyl-carrier protein] => 7-methyl-3-oxo-octanoyl-ACP + acyl carrier protein + CO2  (cytosol)
   Genes: 556263.3.peg.25 and 556263.3.peg.28

51. 7-methyl-3-oxo-octanoyl-ACPNADP+ oxidoreductase (3OAR7M8)
   7-methyl-3-oxo-octanoyl-ACP + H+ + NADPH <=> 7-methyl-3-hydroxy-octanoyl-ACP + NADP+  (cytosol)
   Genes: 556263.3.peg.1269 or 556263.3.peg.306

52. 7-methyl-3-hydroxy-octanoyl-ACP hydro-lyase (3HAD7M8)
   7-methyl-3-hydroxy-octanoyl-ACP => 7-methyl-trans-oct-2-enoyl-ACP + H2O  (cytosol)
   Genes: 556263.3.peg.1419

53. 3-oxoacyl-[acyl-carrier-protein] synthase (n-C6:0) (3OAS60), EC 2.3.1.86
   Butyryl-ACP (n-C4:0ACP) + H+ + Malonyl-[acyl-carrier protein] => 3-Oxohexanoyl-[acyl-carrier protein] + acyl carrier protein + CO2  (cytosol)
   Genes: 556263.3.peg.25 and 556263.3.peg.28

54. 3-oxoacyl-[acyl-carrier-protein] reductase (n-C6:0) (3OAR60), EC 1.1.1.100, 2.3.1.-, 2.3.1.85
   3-Oxohexanoyl-[acyl-carrier protein] + H+ + NADPH <=> (R)-3-Hydroxyhexanoyl-[acyl-carrier protein] + NADP+  (cytosol)
   Genes: 556263.3.peg.1269 or 556263.3.peg.306

55. 3-hydroxyacyl-[acyl-carrier-protein] dehydratase (n-C6:0) (3HAD60), EC 2.3.1.-, 2.3.1.85, 2.3.1.86
   (R)-3-Hydroxyhexanoyl-[acyl-carrier protein] => H2O + trans-Hex-2-enoyl-[acyl-carrier protein]  (cytosol)
   Genes: 556263.3.peg.1419

56. 6-methyl-heptanoyl-ACPmalonyl-[acyl-carrier-protein] C-acyltransferase (decarboxylating) (3OAS6M7)
   6-methyl-heptanoyl-ACP + H+ + Malonyl-[acyl-carrier protein] => 8-methyl-3-oxo-nonanoyl-ACP + acyl carrier protein + CO2  (cytosol)
   Genes: 556263.3.peg.25 and 556263.3.peg.28

57. 8-methyl-3-oxo-nonanoyl-ACPNADP+ oxidoreductase (3OAR8M9)
   8-methyl-3-oxo-nonanoyl-ACP + H+ + NADPH <=> 8-methyl-3-hydroxy-nonanoyl-ACP + NADP+  (cytosol)
   Genes: 556263.3.peg.1269 or 556263.3.peg.306

58. 8-methyl-3-hydroxy-nonanoyl-ACP hydro-lyase (3HAD8M9)
   8-methyl-3-hydroxy-nonanoyl-ACP => 8-methyl-trans-non-2-enoyl-ACP + H2O  (cytosol)
   Genes: 556263.3.peg.1419

59. 6-methyl-octanoyl-ACPmalonyl-[acyl-carrier-protein] C-acyltransferase (decarboxylating) (3OAS6M8)
   6-methyl-octanoyl-ACP + H+ + Malonyl-[acyl-carrier protein] => 8-methyl-3-oxo-decanoyl-ACP + acyl carrier protein + CO2  (cytosol)
   Genes: 556263.3.peg.25 and 556263.3.peg.28

60. 8-methyl-3-oxo-decanoyl-ACPNADP+ oxidoreductase (3OAR8M10)
   8-methyl-3-oxo-decanoyl-ACP + H+ + NADPH <=> 8-methyl-3-hydroxy-decanoyl-ACP + NADP+  (cytosol)
   Genes: 556263.3.peg.1269 or 556263.3.peg.306

61. 8-methyl-3-hydroxy-decanoyl-ACP hydro-lyase (3HAD8M10)
   8-methyl-3-hydroxy-decanoyl-ACP => 8-methyl-trans-dec-2-enoyl-ACP + H2O  (cytosol)
   Genes: 556263.3.peg.1419

62. 7-methyl-octanoyl-ACPmalonyl-[acyl-carrier-protein] C-acyltransferase (decarboxylating) (3OAS7M8)
   7-methyl-octanoyl-ACP + H+ + Malonyl-[acyl-carrier protein] => 9-methyl-3-oxo-decanoyl-ACP + acyl carrier protein + CO2  (cytosol)
   Genes: 556263.3.peg.25 and 556263.3.peg.28

63. 9-methyl-3-oxo-decanoyl-ACPNADP+ oxidoreductase (3OAR9M10)
   9-methyl-3-oxo-decanoyl-ACP + H+ + NADPH <=> 9-methyl-3-hydroxy-decanoyl-ACP + NADP+  (cytosol)
   Genes: 556263.3.peg.1269 or 556263.3.peg.306

64. 9-methyl-3-hydroxy-decanoyl-ACP hydro-lyase (3HAD9M10)
   9-methyl-3-hydroxy-decanoyl-ACP => 9-methyl-trans-dec-2-enoyl-ACP + H2O  (cytosol)
   Genes: 556263.3.peg.1419

65. 3-oxoacyl-[acyl-carrier-protein] synthase (n-C8:0) (3OAS80), EC 2.3.1.86
   H+ + Hexanoyl-ACP (n-C6:0ACP) + Malonyl-[acyl-carrier protein] => 3-Oxooctanoyl-[acyl-carrier protein] + acyl carrier protein + CO2  (cytosol)
   Genes: 556263.3.peg.25 and 556263.3.peg.28

66. 3-oxoacyl-[acyl-carrier-protein] reductase (n-C8:0) (3OAR80), EC 1.1.1.100, 2.3.1.-, 2.3.1.85
   3-Oxooctanoyl-[acyl-carrier protein] + H+ + NADPH <=> (R)-3-Hydroxyoctanoyl-[acyl-carrier protein] + NADP+  (cytosol)
   Genes: 556263.3.peg.1269 or 556263.3.peg.306

67. 3-hydroxyacyl-[acyl-carrier-protein] dehydratase (n-C8:0) (3HAD80), EC 2.3.1.-, 2.3.1.85, 2.3.1.86
   (R)-3-Hydroxyoctanoyl-[acyl-carrier protein] => H2O + trans-Oct-2-enoyl-[acyl-carrier protein]  (cytosol)
   Genes: 556263.3.peg.1419

68. 8-methyl-decanoyl-ACPmalonyl-[acyl-carrier-protein] C-acyltransferase (decarboxylating) (3OAS8M10)
   8-methyl-decanoyl-ACP + H+ + Malonyl-[acyl-carrier protein] => 10-methyl-3-oxo-dodecanoyl-ACP + acyl carrier protein + CO2  (cytosol)
   Genes: 556263.3.peg.25 and 556263.3.peg.28

69. 10-methyl-3-oxo-dodecanoyl-ACPNADP+ oxidoreductase (3OAR10M12)
   10-methyl-3-oxo-dodecanoyl-ACP + H+ + NADPH <=> 10-methyl-3-hydroxy-dodecanoyl-ACP + NADP+  (cytosol)
   Genes: 556263.3.peg.1269 or 556263.3.peg.306

70. 10-methyl-3-hydroxy-dodecanoyl-ACP hydro-lyase (3HAD10M12)
   10-methyl-3-hydroxy-dodecanoyl-ACP => 10-methyl-trans-dodec-2-enoyl-ACP + H2O  (cytosol)
   Genes: 556263.3.peg.1419

71. 8-methyl-nonanoyl-ACPmalonyl-[acyl-carrier-protein] C-acyltransferase (decarboxylating) (3OAS8M9)
   8-methyl-nonanoyl-ACP + H+ + Malonyl-[acyl-carrier protein] => 10-methyl-3-oxo-undecanoyl-ACP + acyl carrier protein + CO2  (cytosol)
   Genes: 556263.3.peg.25 and 556263.3.peg.28

72. 10-methyl-3-oxo-undecanoyl-ACPNADP+ oxidoreductase (3OAR10M11)
   10-methyl-3-oxo-undecanoyl-ACP + H+ + NADPH <=> 10-methyl-3-hydroxy-undecanoyl-ACP + NADP+  (cytosol)
   Genes: 556263.3.peg.1269 or 556263.3.peg.306

73. 10-methyl-3-hydroxy-undecanoyl-ACP hydro-lyase (3HAD10M11)
   10-methyl-3-hydroxy-undecanoyl-ACP => 10-methyl-trans-undec-2-enoyl-ACP + H2O  (cytosol)
   Genes: 556263.3.peg.1419

74. 9-methyl-decanoyl-ACPmalonyl-[acyl-carrier-protein] C-acyltransferase (decarboxylating) (3OAS9M10)
   9-methyl-decanoyl-ACP + H+ + Malonyl-[acyl-carrier protein] => 11-methyl-3-oxo-dodecanoyl-ACP + acyl carrier protein + CO2  (cytosol)
   Genes: 556263.3.peg.25 and 556263.3.peg.28

75. 11-methyl-3-oxo-dodecanoyl-ACPNADP+ oxidoreductase (3OAR11M12)
   11-methyl-3-oxo-dodecanoyl-ACP + H+ + NADPH <=> 11-methyl-3-hydroxy-dodecanoyl-ACP + NADP+  (cytosol)
   Genes: 556263.3.peg.1269 or 556263.3.peg.306

76. 11-methyl-3-hydroxy-dodecanoyl-ACP hydro-lyase (3HAD11M12)
   11-methyl-3-hydroxy-dodecanoyl-ACP => 11-methyl-trans-dodec-2-enoyl-ACP + H2O  (cytosol)
   Genes: 556263.3.peg.1419

77. 3-hydroxyacyl-CoA ((R)-3-hydroxybutanoyl-CoA) (ECOAH1R)
   (R)-3-hydroxybutanoyl-CoA(4-) <=> crotonoyl-CoA(4-) + H2O  (cytosol)
   Genes: 556263.3.peg.1224 or 556263.3.peg.1231 or 556263.3.peg.1914 or 556263.3.peg.752

78. 3-hydroxyacyl-CoA dehydratase (3-hydroxybutanoyl-CoA) (ECOAH1), EC 4.2.1.150, 4.2.1.17, 4.2.1.55
   (S)-3-hydroxybutanoyl-CoA(4-) <=> crotonoyl-CoA(4-) + H2O  (cytosol)

79. fatty-acid--CoA ligase (tetradecanoate) (FACOAL140)
   ATP + CoA + tetradecanoate (n-C14:0) <=> AMP + Diphosphate + Tetradecanoyl-CoA (n-C14:0CoA)  (cytosol)
   Genes: 556263.3.peg.1489 and 556263.3.peg.1702

80. fatty-acid--CoA ligase (hexadecanoate) (FACOAL160), EC 6.2.1.3
   ATP + CoA + Hexadecanoate (n-C16:0) <=> AMP + Palmitoyl-CoA (n-C16:0CoA) + Diphosphate  (cytosol)
   Genes: 556263.3.peg.1489 and 556263.3.peg.1702

81. Fatty-Acid- Coenzyme A Ligase (Hexadecenoate) (FACOAL161)
   ATP + CoA + Hexadecenoate (n-C16:1) <=> AMP + Hexadecenoyl-CoA (n-C16:1CoA) + Diphosphate  (cytosol)
   Genes: 556263.3.peg.1489 and 556263.3.peg.1702

82. fatty-acid--CoA ligase (octadecanoate) (FACOAL180), EC 6.2.1.3
   ATP + CoA + octadecanoate (n-C18:0) <=> AMP + Diphosphate + Stearoyl-CoA (n-C18:0CoA)  (cytosol)
   Genes: 556263.3.peg.1489 and 556263.3.peg.1702

83. fatty-acid--CoA ligase (octadecenoate) (FACOAL181)
   ATP + CoA + octadecenoate (n-C18:1) <=> AMP + Octadecenoyl-CoA (n-C18:1CoA) + Diphosphate  (cytosol)
   Genes: 556263.3.peg.1489 and 556263.3.peg.1702

84. fatty-acid--CoA ligase (ANTEISO15) (FACOALAI15)
   ATP + CoA + Fatty acid (Anteiso-C15:0) <=> fa4coa,Anteiso-C15:0 CoA Anteisopentadecanoyl-CoA + AMP + Diphosphate  (cytosol)
   Genes: 556263.3.peg.1489 and 556263.3.peg.1702

85. fatty-acid--CoA ligase (ANTEISO17) (FACOALAI17)
   ATP + CoA + Fatty acid (Anteiso-C17:0) <=> fa12coa,Anteiso-C17:0 CoA Anteisoheptadecanoyl-CoA + AMP + Diphosphate  (cytosol)
   Genes: 556263.3.peg.1489 and 556263.3.peg.1702

86. fatty-acid--CoA ligase (ISO14) (FACOALI14)
   ATP + CoA + Fatty acid (Iso-C14:0) <=> AMP + fa1coa,Iso-C14:0 CoA Isotetradecanoyl-CoA + Diphosphate  (cytosol)
   Genes: 556263.3.peg.1489 and 556263.3.peg.1702

87. fatty-acid--CoA ligase (ISO15) (FACOALI15)
   ATP + CoA + Fatty acid (Iso-C15:0) <=> AMP + fa3coa,Iso-C15:0 CoA Isopentadecanoyl-CoA + Diphosphate  (cytosol)
   Genes: 556263.3.peg.1489 and 556263.3.peg.1702

88. fatty-acid--CoA ligase (ISO16) (FACOALI16)
   ATP + CoA + Fatty acid (iso-C16:0) <=> AMP + fa6coa,Iso-C16:0 CoA Isohexadecanoyl-CoA + Diphosphate  (cytosol)
   Genes: 556263.3.peg.1489 and 556263.3.peg.1702

89. fatty-acid--CoA ligase (ISO17) (FACOALI17)
   ATP + CoA + Fatty acid (Iso-C17:0) <=> AMP + fa11coa, Iso-C17:0 CoA Isoheptadecanoyl-CoA + Diphosphate  (cytosol)
   Genes: 556263.3.peg.1489 and 556263.3.peg.1702

90. 3-hydroxyacyl-CoA dehydrogenase (acetoacetyl-CoA) (HACD1), EC 1.1.1.35
   Acetoacetyl-CoA + H+ + NADH <=> (S)-3-hydroxybutanoyl-CoA(4-) + NAD+  (cytosol)
   Genes: 556263.3.peg.1915

91. 3-hydroxyacyl-CoA dehydrogenase (3-oxohexanoyl-CoA) (HACD2), EC 1.1.1.211, 1.1.1.35
   3-Oxohexanoyl-CoA + H+ + NADH <=> (S)-3-Hydroxyhexanoyl-CoA + NAD+  (cytosol)
   Genes: 556263.3.peg.1915

92. 3-hydroxyacyl-CoA dehydrogenase (3-oxooctanoyl-CoA) (HACD3), EC 1.1.1.211, 1.1.1.35
   3-Oxooctanoyl-CoA + H+ + NADH <=> (S)-3-Hydroxyoctanoyl-CoA + NAD+  (cytosol)
   Genes: 556263.3.peg.1915

93. 3-hydroxyacyl-CoA dehydrogenase (3-oxodecanoyl-CoA) (HACD4), EC 1.1.1.211, 1.1.1.35
   3-Oxodecanoyl-CoA + H+ + NADH <=> (S)-3-Hydroxydecanoyl-CoA + NAD+  (cytosol)
   Genes: 556263.3.peg.1915

94. 3-hydroxyacyl-CoA dehydrogenase (3-oxododecanoyl-CoA) (HACD5), EC 1.1.1.211, 1.1.1.35
   3-Oxododecanoyl-CoA + H+ + NADH <=> (S)-3-Hydroxydodecanoyl-CoA + NAD+  (cytosol)
   Genes: 556263.3.peg.1915

95. 3-hydroxyacyl-CoA dehydrogenase (3-oxotetradecanoyl-CoA) (HACD6), EC 1.1.1.211, 1.1.1.35
   3-Oxotetradecanoyl-CoA + H+ + NADH <=> (S)-3-Hydroxytetradecanoyl-CoA + NAD+  (cytosol)
   Genes: 556263.3.peg.1915

96. 3-hydroxyacyl-CoA dehydrogenase (3-oxohexadecanoyl-CoA) (HACD7), EC 1.1.1.211, 1.1.1.35
   3-oxopalmitoyl-CoA(4-) + H+ + NADH <=> (S)-3-Hydroxyhexadecanoyl-CoA + NAD+  (cytosol)
   Genes: 556263.3.peg.1915

97. 3-hydroxyacyl-CoA dehydrogenase (2-Methylacetoacetyl-CoA) (HACD9), EC 1.1.1.178, 1.1.1.35
   (2S,3S)-3-hydroxy-2-methylbutanoyl-CoA(4-) + NAD+ <=> 2-methylacetoacetyl-CoA(4-) + H+ + NADH  (cytosol)
   Genes: 556263.3.peg.1915

98. 3-hydroxyadipyl-CoA dehydrogenase (NADH) (HADPCOADH3), EC 1.1.1.157, 1.1.1.35
   (3S)-3-Hydroxyadipyl-CoA + NAD+ => H+ + NADH + 3-Oxoadipyl-CoA  (cytosol)
   Genes: 556263.3.peg.1915

99. beta-ketoacyl-ACP synthase (KAS14), EC 2.3.1.-, 2.3.1.179, 2.3.1.180
   Acetyl-ACP + H+ + Malonyl-[acyl-carrier protein] => acyl carrier protein + Acetoacetyl-ACP + CO2  (cytosol)
   Genes: 556263.3.peg.25 and 556263.3.peg.28

100. 3-oxoacyl-[acyl-carrier-protein] reductase (n-C4:0) (3OAR40), EC 1.1.1.100
   Acetoacetyl-ACP + H+ + NADPH <=> (3R)-3-Hydroxyacyl-[acyl-carrier protein] + NADP+  (cytosol)
   Genes: 556263.3.peg.1269 or 556263.3.peg.306

101. 3-hydroxyacyl-[acyl-carrier-protein] dehydratase (n-C4:0) (3HAD40), EC 4.2.1.58
   (3R)-3-Hydroxyacyl-[acyl-carrier protein] => But-2-enoyl-[acyl-carrier protein] + H2O  (cytosol)
   Genes: 556263.3.peg.1419

102. 3-hydroxy-palmetoyl-ACP synthesis (KAS_HP)
   2 H+ + Malonyl-[acyl-carrier protein] + Myristoyl-ACP (n-C14:0ACP) + NADPH => R-3-hydroxypalmitoyl-[acyl-carrier protein] + acyl carrier protein + CO2 + NADP+  (cytosol)